Phenylalanine, tyrosine and tryptophan biosynthesis in Lacticaseibacillus paracasei
Subsystem of Lactobacillus paracasei strain DmW_181 (Tjmoutinho/Lactobacillus), a genome-scale metabolic model of Lacticaseibacillus paracasei. It holds 7 reactions and 9 genes.
The model file names no subsystems; reactions are grouped by the subsystem or pathway that their identifiers have in BiGG, VMH, KEGG or MetaCyc, so a group may be only a fragment of its pathway.

1. Shikimate:NADP+ 3-oxidoreductase (rxn01740_c), EC 1.1.1.25, 1.1.1.282
   NADP + Shikimate ⇌ NADPH + H+ + 3-Dehydroshikimate  (cytosol)
   Genes: 1597__SBML_DOTpSBML_DOT__peg_._412 or 1597__SBML_DOTpSBML_DOT__peg_._414

2. L-arogenate:2-oxoglutarate aminotransferase (rxn01270_c), EC 2.6.1.57, 2.6.1.78
   Oxaloacetate + Pretyrosine ⇌ L-Aspartate + Prephenate  (cytosol)
   Genes: 1597__SBML_DOTpSBML_DOT__peg_._2278 or 1597__SBML_DOTpSBML_DOT__peg_._2648

3. N-(5-Phospho-D-ribosyl)anthranilate:pyrophosphate phosphoribosyl-transferase (rxn00791_c), EC 2.4.2.18
   Anthranilate + PRPP → PPi + H+ + N-5-phosphoribosyl-anthranilate  (cytosol)
   Genes: 1597__SBML_DOTpSBML_DOT__peg_._1759

4. N-(5-Phospho-beta-D-ribosyl)anthranilate ketol-isomerase (rxn02508_c), EC 5.3.1.24
   N-5-phosphoribosyl-anthranilate ⇌ 1-(2-carboxyphenylamino)-1-deoxyribulose 5-phosphate  (cytosol)
   Genes: 1597__SBML_DOTpSBML_DOT__peg_._1761

5. 1-(2-Carboxyphenylamino)-1-deoxy-D-ribulose-5-phosphate carboxy-lyase(cyclizing) (rxn02507_c), EC 4.1.1.48
   H+ + 1-(2-carboxyphenylamino)-1-deoxyribulose 5-phosphate → H2O + CO2 + Indoleglycerol phosphate  (cytosol)
   Genes: 1597__SBML_DOTpSBML_DOT__peg_._1760

6. (1S,2R)-1-C-(indol-3-yl)glycerol 3-phosphate D-glyceraldehyde-3-phosphate-lyase (rxn01682_c), EC 4.1.2.8, 4.2.1.20
   Indoleglycerol phosphate ⇌ Glyceraldehyde3-phosphate + indol  (cytosol)
   Genes: 1597__SBML_DOTpSBML_DOT__peg_._1762 and 1597__SBML_DOTpSBML_DOT__peg_._1763

7. L-serine hydro-lyase (adding indole; L-tryptophan-forming) (rxn00474_c), EC 4.2.1.122, 4.2.1.20
   L-Serine + indol → H2O + L-Tryptophan  (cytosol)
   Genes: 1597__SBML_DOTpSBML_DOT__peg_._1762 and 1597__SBML_DOTpSBML_DOT__peg_._1763

Genes: 1597__SBML_DOTpSBML_DOT__peg_._1762, 1597__SBML_DOTpSBML_DOT__peg_._1763, 1597__SBML_DOTpSBML_DOT__peg_._412, 1597__SBML_DOTpSBML_DOT__peg_._414, 1597__SBML_DOTpSBML_DOT__peg_._2278, 1597__SBML_DOTpSBML_DOT__peg_._2648, 1597__SBML_DOTpSBML_DOT__peg_._1761, 1597__SBML_DOTpSBML_DOT__peg_._1759, 1597__SBML_DOTpSBML_DOT__peg_._1760